Galactose metabolism in an organism or community that the file does not name
Subsystem of SRR9206082.asm1 (Gibbons-Lab/2021_microbiome_course_data), a genome-scale metabolic model of an organism or community that the file does not name. It holds 5 reactions and 4 genes.
The model file names no subsystems; reactions are grouped by the subsystem or pathway that their identifiers have in BiGG, VMH, KEGG or MetaCyc, so a group may be only a fragment of its pathway.

reaction | equation | compartment | EC | gene rule | PMID
GAL6PI: Galactose-6-phosphate isomerase | D-Galactose 6-phosphate ⇌ D-Tagatose 6-phosphate | cytosol | - | - | -
CT6PT | CTP + D-Tagatose 6-phosphate → CDP + H+ + D-Tagatose 1,6-biphosphate | cytosol | - | k141_203_41 | -
UT6PT | D-Tagatose 6-phosphate + UTP → H+ + D-Tagatose 1,6-biphosphate + UDP | cytosol | - | k141_203_41 | -
GALM2: Aldose 1-epimerase (galactose) | Beta D-Galactose → D-Galactose | cytosol | 5.1.3.3 | k141_624_2 or k141_862_171 | -
RAFGH: Raffinose galactohydrolase | H2O + Raffinose → D-Galactose + Sucrose | cytosol | 3.2.1.22 | k141_492_47 | -

Genes: k141_203_41, k141_624_2, k141_862_171, k141_492_47